SRR9205560.asm1 (Gibbons-Lab/2021_microbiome_course_data): Cofactor and Prosthetic Group Biosynthesis
Organism: an organism or community that the file does not name
128 reactions and 107 genes.
The model file names no subsystems; reactions are grouped by the subsystem or pathway that their identifiers have in BiGG, VMH, KEGG or MetaCyc, so a group may be only a fragment of its pathway.

- Chorismate + L-Glutamine => 4-amino-4-deoxychorismate + L-Glutamate in the cytosol. 4-amino-4-deoxychorismate synthase (EC 2.6.1.85), encoded by k141_137_86 or k141_137_87 or k141_61_79 or (k141_137_86 and k141_137_87) or (k141_137_86 and k141_61_79).
- 4-amino-4-deoxychorismate => 4-Aminobenzoate + H+ + Pyruvate in the cytosol. 4-aminobenzoate synthase (EC 4.1.3.38), encoded by k141_137_86 or k141_61_78 or k141_61_79 or k141_9_91.
- 4-Aminobenzoate + 6-hydroxymethyl-dihydropterin pyrophosphate => Dihydropteroate + Diphosphate in the cytosol. Dihydropteroate synthase (EC 2.5.1.15), encoded by k141_125_294.
- ATP + Dihydropteroate + L-Glutamate => ADP + 7,8-Dihydrofolate + H+ + Phosphate in the cytosol. Dihydrofolate synthase (EC 6.3.2.12, 6.3.2.17), encoded by k141_8_35.
- 7,8-Dihydrofolate + H+ + NADPH <=> NADP+ + 5,6,7,8-Tetrahydrofolate in the cytosol. Dihydrofolate reductase (EC 1.5.1.3), encoded by k141_125_433 or k141_80_105 or k141_80_106.
- Glyceraldehyde 3-phosphate + H+ + Pyruvate => CO2 + 1-deoxy-D-xylulose 5-phosphate in the cytosol. 1-deoxy-D-xylulose 5-phosphate synthase (EC 2.2.1.7), encoded by k141_63_74 or k141_85_50.
- 1-deoxy-D-xylulose 5-phosphate + H+ + NADPH => 2-C-methyl-D-erythritol 4-phosphate + NADP+ in the cytosol. 1-deoxy-D-xylulose reductoisomerase (EC 1.1.1.267), encoded by k141_80_19.
- 2-C-methyl-D-erythritol 4-phosphate + CTP + H+ => 4-(cytidine 5'-diphospho)-2-C-methyl-D-erythritol + Diphosphate in the cytosol. 2-C-methyl-D-erythritol 4-phosphate cytidylyltransferase (EC 2.7.7.60), encoded by k141_63_242 or k141_63_278.
- 4-(cytidine 5'-diphospho)-2-C-methyl-D-erythritol + ATP => 2-phospho-4-(cytidine 5'-diphospho)-2-C-methyl-D-erythritol + ADP + H+ in the cytosol. 4-(cytidine 5'-diphospho)-2-C-methyl-D-erythritol kinase (EC 2.7.1.148), encoded by k141_137_233.
- 2-phospho-4-(cytidine 5'-diphospho)-2-C-methyl-D-erythritol => 2-C-methyl-D-erythritol 2,4-cyclodiphosphate + CMP in the cytosol. 2-C-methyl-D-erythritol 2,4-cyclodiphosphate synthase (EC 4.6.1.12), encoded by k141_63_278.
- 2-C-methyl-D-erythritol 2,4-cyclodiphosphate + NADH => 1-hydroxy-2-methyl-2-(E)-butenyl 4-diphosphate + H2O + NAD+ in the cytosol. 2C-methyl-D-erythritol 2,4 cyclodiphosphate dehydratase, encoded by k141_156_78.
- 1-hydroxy-2-methyl-2-(E)-butenyl 4-diphosphate + H+ + NADH => Dimethylallyl diphosphate + H2O + NAD+ in the cytosol. 1-hydroxy-2-methyl-2-(E)-butenyl 4-diphosphate reductase (dmpp) (EC 1.17.1.2), encoded by k141_126_32.
- Dimethylallyl diphosphate + Isopentenyl diphosphate => Geranyl diphosphate + Diphosphate in the cytosol. Dimethylallyltranstransferase (EC 2.5.1.1), encoded by k141_156_289 or k141_80_124.
- Geranyl diphosphate + Isopentenyl diphosphate => Farnesyl diphosphate + Diphosphate in the cytosol. Geranyltranstransferase (EC 2.5.1.10), encoded by k141_125_371 or k141_156_289 or k141_80_124.
- Farnesyl diphosphate + 5 Isopentenyl diphosphate => All-trans-Octaprenyl diphosphate + 5 Diphosphate in the cytosol. Octaprenyl pyrophosphate synthase (EC 2.5.1.90), encoded by k141_156_289.
- 1,4-Dihydroxy-2-naphthoate + H+ + All-trans-Octaprenyl diphosphate => 2-Demethylmenaquinol 8 + CO2 + Diphosphate in the cytosol. 1,4-dihydroxy-2-naphthoate octaprenyltransferase (EC 2.5.1.74), encoded by k141_80_9.
- 2-Demethylmenaquinol 8 + S-Adenosyl-L-methionine => S-Adenosyl-L-homocysteine + H+ + Menaquinol 8 in the cytosol. S-adenosylmethione:2-demthylmenaquinole methyltransferase (menaquinone 8) (EC 2.1.1.163), encoded by k141_35_7.
- Farnesyl diphosphate + 8 Isopentenyl diphosphate + H+ => 8 Diphosphate + Undecaprenyl diphosphate in the cytosol. Undecaprenyl diphosphate synthase (EC 2.5.1.31), encoded by k141_125_371 or (k141_125_371 and k141_156_289).
- 1-hydroxy-2-methyl-2-(E)-butenyl 4-diphosphate + H+ + NADH => H2O + Isopentenyl diphosphate + NAD+ in the cytosol. 1-hydroxy-2-methyl-2-(E)-butenyl 4-diphosphate reductase (ipdp) (EC 1.17.1.2), encoded by k141_126_32.
- 1-deoxy-D-xylulose 5-phosphate + NAD+ + O-Phospho-4-hydroxy-L-threonine => CO2 + 2 H2O + H+ + NADH + Pyridoxine 5'-phosphate + Phosphate in the cytosol. Pyridoxine 5'-phosphate synthase, encoded by k141_63_247 or (k141_126_69 and k141_63_247).
- O2 + Pyridoxine 5'-phosphate => Hydrogen peroxide + Pyridoxal 5'-phosphate in the cytosol. Pyridoxine 5'-phosphate oxidase (EC 1.4.3.5), encoded by k141_166_160.
- D-Alanine + Pyridoxal 5'-phosphate => Pyridoxamine 5'-phosphate + Pyruvate in the cytosol. D-alanine transaminase, encoded by k141_137_345.
- H2O + O2 + Pyridoxamine 5'-phosphate => Hydrogen peroxide + Ammonium + Pyridoxal 5'-phosphate in the cytosol. Pyridoxamine 5'-phosphate oxidase (EC 1.4.3.5), encoded by k141_166_160.
- L-Alanine + Pyridoxal 5'-phosphate => Pyridoxamine 5'-phosphate + Pyruvate in the cytosol. Alanine transaminase, encoded by k141_137_345.
- H2O + Pyridoxal 5'-phosphate => Phosphate + Pyridoxal in the cytosol. Pyridoxal 5-phosphate phosphatase (EC 3.1.3.74), encoded by k141_142_36.
- H2O + Pyridoxine 5'-phosphate => Phosphate + Pyridoxine in the cytosol. Pyridoxine 5-phosphate phosphatase (EC 3.1.3.74), encoded by k141_142_36.
- ATP + Pyridoxine => ADP + H+ + Pyridoxine 5'-phosphate in the cytosol. Pyridoxine kinase (EC 2.7.1.35), encoded by k141_168_83.
- ATP + L-Cysteine + 1-deoxy-D-xylulose 5-phosphate + L-Tyrosine => 4-Hydroxy-benzyl alcohol + 4-Methyl-5-(2-phosphoethyl)-thiazole + L-Alanine + AMP + CO2 + H2O + H+ + Diphosphate in the cytosol. Thiazole phosphate synthesis, encoded by k141_124_21 or k141_125_71 or k141_137_258 or k141_137_261 or (k141_125_71 and k141_137_258) or (k141_137_258 and k141_137_259 and k141_137_261) or (k141_137_258 and k141_137_259 and k141_137_261 and k141_137_263).
- 2-Methyl-4-amino-5-hydroxymethylpyrimidine diphosphate + 4-Methyl-5-(2-phosphoethyl)-thiazole + H+ => Diphosphate + Thiamin monophosphate in the cytosol. Thiamine-phosphate diphosphorylase (EC 2.5.1.3), encoded by k141_137_262 or k141_61_52.
- ATP + Thiamin monophosphate => ADP + Thiamine diphosphate in the cytosol. Thiamine-phosphate kinase (EC 2.7.4.16), encoded by k141_95_73.
- 2-Oxoglutarate + H+ + Thiamine diphosphate => CO2 + Succinate semialdehyde-thiamin diphosphate anion in the cytosol. 2-oxoglutarate decarboxylase (EC 4.1.1.71), encoded by k141_142_38.
- Isochorismate + Succinate semialdehyde-thiamin diphosphate anion => 2-Succinyl-6-hydroxy-2,4-cyclohexadiene-1-carboxylate + Pyruvate + Thiamine diphosphate in the cytosol. 2-succinyl-6-hydroxy-2,4-cyclohexadiene 1-carboxylate synthase, encoded by k141_142_38.
- 2-Succinyl-6-hydroxy-2,4-cyclohexadiene-1-carboxylate => H2O + O-Succinylbenzoate in the cytosol. O-succinylbenzoate-CoA synthase (EC 4.2.1.113), no gene assigned.
- ATP + CoA + O-Succinylbenzoate => AMP + Diphosphate + O-Succinylbenzoyl-CoA in the cytosol. O-succinylbenzoate-CoA ligase (EC 6.2.1.26), encoded by k141_52_366.
- H+ + O-Succinylbenzoyl-CoA => 1,4-dihydroxy-2-napthoyl-CoA + H2O in the cytosol. 1,4-dihydroxy-2-napthoyl-CoA synthase, encoded by k141_142_39.
- 1,4-dihydroxy-2-napthoyl-CoA + H2O => CoA + 1,4-Dihydroxy-2-naphthoate + H+ in the cytosol. 1,4-dihydroxy-2-napthoyl-CoA thioesterase, encoded by k141_142_36.
- O-Succinylbenzoyl-CoA => CoA + 1,4-Dihydroxy-2-naphthoate in the cytosol. Naphthoate synthase (EC 4.1.3.36), encoded by k141_142_39.
- H2O + Thiamine diphosphate => H+ + Phosphate + Thiamin monophosphate in the cytosol. Thiamin pyrophosphatase (EC 3.6.1.-, 3.6.1.15), encoded by k141_156_150.
- L-Alanine + H+ + Pimeloyl-CoA <=> 8-Amino-7-oxononanoate + CO2 + CoA in the cytosol. 8-amino-7-oxononanoate synthase (EC 2.3.1.47), encoded by k141_80_242 or k141_85_15 or k141_85_98.
- 8-Amino-7-oxononanoate + S-Adenosyl-L-methionine <=> S-Adenosyl-4-methylthio-2-oxobutanoate + 7,8-Diaminononanoate in the cytosol. Adenosylmethionine-8-amino-7-oxononanoate transaminase (EC 2.6.1.62), encoded by k141_85_97.
- ATP + CO2 + 7,8-Diaminononanoate => ADP + Dethiobiotin + 3 H+ + Phosphate in the cytosol. Dethiobiotin synthase (EC 6.3.3.3), encoded by k141_85_101.
- L-Cysteine + Dethiobiotin <=> L-Alanine + Biotin + 2 H+ in the cytosol. Biotin synthase (ala-L producing), encoded by k141_85_97.
- Dethiobiotin + 2 Sulfur <=> Biotin + Hydrogen sulfide in the cytosol. Biotin synthase (EC 2.8.1.6), encoded by k141_124_22 or k141_85_97.
- S-Adenosyl-L-methionine + Dethiobiotin + Sulfur => Biotin + 5'-Deoxyadenosine + H+ + L-Methionine in the cytosol. Biotin synthase (EC 2.8.1.6), encoded by k141_85_97.
- 5'-Deoxyadenosine + H2O => 5'-deoxyribose + Adenine in the cytosol. 5'-deoxyadenosine nuclosidase, no gene assigned.
- 2 S-Adenosyl-L-methionine + Dethiobiotin + Sulfur => Biotin + 2 5'-Deoxyadenosine + 2 L-Methionine in the cytosol. DTBTST, encoded by k141_85_97.
- ATP + L-Glutamate + TRNA (Glu) => AMP + L-Glutamyl-tRNA(Glu) + Diphosphate in the cytosol. Glutamyl-tRNA synthetase (EC 6.1.1.17, 6.1.1.24), encoded by k141_118_73 or k141_8_45.
- L-Glutamyl-tRNA(Glu) + H+ + NADPH => L-Glutamate 1-semialdehyde + NADP+ + TRNA (Glu) in the cytosol. Glutamyl-tRNA reductase (EC 1.2.1.70), no gene assigned.
- L-Glutamate 1-semialdehyde <=> 5-Amino-4-oxopentanoate in the cytosol. Glutamate-1-semialdehyde aminotransferase (EC 5.4.3.8), no gene assigned.
- 2 5-Amino-4-oxopentanoate => 2 H2O + H+ + Porphobilinogen in the cytosol. Porphobilinogen synthase (EC 4.2.1.24), no gene assigned.
- L-Glutamate + 2-Oxo-3-hydroxy-4-phosphobutanoate <=> 2-Oxoglutarate + O-Phospho-4-hydroxy-L-threonine in the cytosol. O-Phospho-4-hydroxy-L-threonine:2-oxoglutarate aminotransferase (EC 2.6.1.52), encoded by k141_190_281.
- 2-Oxoglutarate + H+ + Isochorismate => 2-succinyl-5-enolpyruvyl-6-hydroxy-3-cyclohexene-1-carboxylate + CO2 in the cytosol. 2-succinyl-5-enolpyruvyl-6-hydroxy-3-cyclohexene-1-carboxylate synthase (EC 2.2.1.9), encoded by k141_142_38.
- 2-succinyl-5-enolpyruvyl-6-hydroxy-3-cyclohexene-1-carboxylate => 2-Succinyl-6-hydroxy-2,4-cyclohexadiene-1-carboxylate + Pyruvate in the cytosol. 2-succinyl-6-hydroxy-2,4-cyclohexadiene 1-carboxylate synthase (EC 4.2.99.20), encoded by k141_142_38.
- H2O + O-Phospho-4-hydroxy-L-threonine => 4-Hydroxy-L-threonine + Phosphate in the cytosol. 4-Hydroxy-L-threonine synthase (EC 4.2.3.1), encoded by k141_114_8.
- 4-Hydroxy-L-threonine + ATP => ADP + H+ + O-Phospho-4-hydroxy-L-threonine in the cytosol. 4-Hydroxy-L-threonine kinase (EC 2.7.1), no gene assigned.
- Adenosyl cobinamide + ATP => Adenosyl cobinamide phosphate + ADP + H+ in the cytosol. Adenosyl cobinamide kinase (EC 2.7.1.156), encoded by k141_61_5.
- 5-amino-1-(5-phospho-D-ribosyl)imidazole + H2O + NAD+ => 4-Amino-2-methyl-5-phosphomethylpyrimidine + 2 Formate + 3 H+ + NADH in the cytosol. 4-amino-2-methyl-5-phosphomethylpyrimidine synthetase, encoded by k141_137_260.
- 4-Amino-2-methyl-5-phosphomethylpyrimidine + ATP => 2-Methyl-4-amino-5-hydroxymethylpyrimidine diphosphate + ADP in the cytosol. Phosphomethylpyrimidine kinase (EC 2.7.4.7), encoded by k141_168_83 or k141_61_52.
- L-Aspartate + H+ => Beta-Alanine + CO2 in the cytosol. Aspartate 1-decarboxylase (EC 4.1.1.11, 4.1.1.15), encoded by k141_35_60 or k141_57_2.
- Beta-Alanine + ATP + (R)-Pantoate => AMP + H+ + (R)-Pantothenate + Diphosphate in the cytosol. Pantothenate synthase (EC 6.3.2.1), encoded by k141_35_59.
- ATP + (R)-Pantothenate => D-4'-Phosphopantothenate + ADP + H+ in the cytosol. Pantothenate kinase (EC 2.7.1.33), no gene assigned.
- D-4'-Phosphopantothenate + CTP + L-Cysteine => N-((R)-4-Phosphopantothenoyl)-L-cysteine + CMP + H+ + Diphosphate in the cytosol. Phosphopantothenate-cysteine ligase (EC 6.3.2.5), encoded by k141_85_6.
- N-((R)-4-Phosphopantothenoyl)-L-cysteine + H+ => CO2 + Pantetheine 4'-phosphate in the cytosol. Phosphopantothenoylcysteine decarboxylase (EC 4.1.1.36), encoded by k141_85_6.
- ATP + H+ + Pantetheine 4'-phosphate => Dephospho-CoA + Diphosphate in the cytosol. Pantetheine-phosphate adenylyltransferase (EC 2.7.7.3), encoded by k141_52_159.
- ATP + Dephospho-CoA => ADP + CoA + H+ in the cytosol. Dephospho-CoA kinase (EC 2.7.1.24), encoded by k141_96_88.
- L-Aspartate + Ubiquinone-8 => H+ + Iminoaspartate + Ubiquinol-8 in the cytosol. L-aspartate oxidase, encoded by k141_156_200.
- Dihydroxyacetone phosphate + Iminoaspartate => 2 H2O + Phosphate + Quinolinate in the cytosol. Quinolinate synthase (EC 2.5.1.72), encoded by k141_156_162.
- 2 H+ + 5-Phospho-alpha-D-ribose 1-diphosphate + Quinolinate => CO2 + Nicotinate D-ribonucleotide + Diphosphate in the cytosol. Nicotinate-nucleotide diphosphorylase (carboxylating) (EC 2.4.2.19), encoded by k141_52_14.
- L-Aspartate + Menaquinone 8 => H+ + Iminoaspartate + Menaquinol 8 in the cytosol. L-aspartate oxidase, encoded by k141_156_200.
- L-Aspartate + Fumarate => H+ + Iminoaspartate + Succinate in the cytosol. L-aspartate oxidase (EC 1.5.99), encoded by k141_156_200.
- L-Aspartate + O2 => Hydrogen peroxide + H+ + Iminoaspartate in the cytosol. L-aspartate oxidase (EC 1.4.3.16), encoded by k141_156_200.
- ATP + CoA + Pimelate => AMP + Pimeloyl-CoA + Diphosphate in the cytosol. 6-carboxyhexanoate-CoA ligase (EC 6.2.1.14), no gene assigned.
- D-Ribulose 5-phosphate => 3,4-dihydroxy-2-butanone 4-phosphate + Formate in the cytosol. 3,4-Dihydroxy-2-butanone-4-phosphate synthase (EC 4.1.99.12), encoded by k141_107_7.
- 4-(1-D-Ribitylamino)-5-aminouracil + 3,4-dihydroxy-2-butanone 4-phosphate => 6,7-Dimethyl-8-(1-D-ribityl)lumazine + 2 H2O + Phosphate in the cytosol. Riboflavin synthase (EC 2.5.1.78, 2.5.1.9), encoded by k141_35_38 or k141_8_51 or (k141_35_38 and k141_8_51).
- 2 6,7-Dimethyl-8-(1-D-ribityl)lumazine => 4-(1-D-Ribitylamino)-5-aminouracil + Riboflavin C17H20N4O6 in the cytosol. Riboflavin synthase (EC 2.5.1.9), encoded by k141_35_38 or k141_8_51 or (k141_35_38 and k141_8_51).
- ATP + Riboflavin C17H20N4O6 => ADP + FMN C17H19N4O9P + H+ in the cytosol. Riboflavin kinase (EC 2.7.1.26), encoded by k141_156_93.
- ATP + FMN C17H19N4O9P + H+ => FAD + Diphosphate in the cytosol. FMN adenylyltransferase (EC 2.7.7.2), encoded by k141_156_93.
- FMN C17H19N4O9P + H+ + NADPH => Reduced FMN + NADP+ in the cytosol. FMN reductase (EC 1.5.1.-, 1.5.1.38, 1.5.1.39), encoded by k141_137_71 or k141_85_55.
- 2,3-dihydroxybenzoylserine + H2O => 2,3-Dihydroxybenzoate + L-Serine in the cytosol. 2 3 dihydroxybenzoylserine hydrolase, no gene assigned.
- 2,3-Dihydro-2,3-dihydroxybenzoate + NAD+ <=> 2,3-Dihydroxybenzoate + H+ + NADH in the cytosol. 2,3-dihydro-2,3-dihydroxybenzoate dehydrogenase (EC 1.3.1.28), encoded by k141_125_433.
- ATP + 1-deoxy-D-xylulose => ADP + 1-deoxy-D-xylulose 5-phosphate + H+ in the cytosol. 1-Deoxy-D-xylulose kinase (EC 2.7.1), encoded by k141_61_50 or k141_73_9.
- D-Erythrose 4-phosphate + H2O + NAD+ <=> 4-Phospho-D-erythronate + 2 H+ + NADH in the cytosol. Erythrose 4-phosphate dehydrogenase (EC 1.2.1.72), encoded by k141_35_48.
- 4-Phospho-D-erythronate + NAD+ <=> H+ + NADH + 2-Oxo-3-hydroxy-4-phosphobutanoate in the cytosol. Erythronate 4-phosphate (4per) dehydrogenase (EC 1.1.1.290), encoded by k141_125_13 or k141_52_3.
- ATP + GDP => AMP + H+ + Guanosine 3',5'-bis(diphosphate) in the cytosol. GDP diphosphokinase (EC 2.7.6.5), encoded by k141_137_298 or k141_63_146.
- H2O + Guanosine 3',5'-bis(diphosphate) => GDP + Diphosphate in the cytosol. Guanosine-3',5'-bis(diphosphate) 3'-diphosphatase (EC 3.1.7.2), encoded by k141_126_38 or k141_63_146.
- Oxidized glutathione + H+ + NADPH <=> 2 Reduced glutathione + NADP+ in the cytosol. Glutathione oxidoreductase (EC 1.8.1.7), encoded by k141_10_3 or k141_156_52.
- Formaldehyde + Reduced glutathione <=> Hydroxymethylglutathione in the cytosol. Formaldehyde glutathione ligase (spontaneous) (EC 4.4.1.22), spontaneous (no gene).
- Hydroxymethylglutathione + NAD+ <=> S-Formylglutathione + H+ + NADH in the cytosol. Formaldehyde dehydrogenase (EC 1.1.1.284), encoded by k141_125_237 or k141_168_20.
- S-Formylglutathione + H2O => Formate + Reduced glutathione + H+ in the cytosol. S-Formylglutathione hydralase (EC 3.1.2.12), encoded by k141_141_81.
- Reduced glutathione + H2O => Cys Gly + L-Glutamate in the periplasm. Glutathione hydralase (periplasmic) (EC 3.4.19.13), no gene assigned.
- GTP + H2O => 2-Amino-4-hydroxy-6-(erythro-1,2,3-trihydroxypropyl)dihydropteridine triphosphate + Formate + H+ in the cytosol. GTP cyclohydrolase I (EC 3.5.4.16), encoded by k141_63_234.
- 2-Amino-4-hydroxy-6-(erythro-1,2,3-trihydroxypropyl)dihydropteridine triphosphate + H2O => Dihydroneopterin monophosphate + H+ + Diphosphate in the cytosol. Dihydroneopterin triphosphate pyrophosphatase (EC 3.6.1.67), encoded by k141_124_11 or k141_190_265 or k141_52_288.
- Dihydroneopterin monophosphate + H2O => Dihydroneopterin + Phosphate in the cytosol. Dihydroneopterin monophosphate dephosphorylase (EC 3.6.1.-), encoded by k141_124_11 or k141_190_265.
- Dihydroneopterin <=> 6-hydroxymethyl dihydropterin + Glycolaldehyde in the cytosol. Dihydroneopterin aldolase reversible (EC 4.1.2.25), encoded by k141_166_93.
- 6-hydroxymethyl dihydropterin + ATP => 6-hydroxymethyl-dihydropterin pyrophosphate + AMP + H+ in the cytosol. 6-hydroxymethyl-dihydropterin pyrophosphokinase (EC 2.7.6.3), encoded by k141_125_294 or k141_156_227.
- GTP + 3 H2O => 2,5-Diamino-6-(ribosylamino)-4-(3H)-pyrimidinone 5'-phosphate + Formate + 2 H+ + Diphosphate in the cytosol. GTP cyclohydrolase II (25drapp) (EC 3.5.4.25), encoded by k141_107_7.
- 2,5-Diamino-6-(ribosylamino)-4-(3H)-pyrimidinone 5'-phosphate + H2O + H+ => 5-Amino-6-(5'-phosphoribosylamino)uracil + Ammonium in the cytosol. Diaminohydroxyphosphoribosylaminopryrimidine deaminase (25drapp) (EC 3.5.4.26), encoded by k141_125_373.
- 5-Amino-6-(5'-phosphoribosylamino)uracil + H+ + NADPH => 5-Amino-6-(5'-phosphoribitylamino)uracil + NADP+ in the cytosol. 5-amino-6-(5-phosphoribosylamino)uracil reductase (EC 1.1.1.193), encoded by k141_125_373.
- 5-Amino-6-(5'-phosphoribitylamino)uracil + H2O => 4-(1-D-Ribitylamino)-5-aminouracil + Phosphate in the cytosol. Pyrimidine phosphatase (EC 3.1.3.-, 3.1.3.104), encoded by k141_63_27 or (k141_35_38 and k141_8_51).
- ATP + GTP => AMP + Guanosine 3'-diphosphate 5'-triphosphate + H+ in the cytosol. GTP diphosphokinase (EC 2.7.6.5), encoded by k141_137_298 or k141_63_146.
- Guanosine 3'-diphosphate 5'-triphosphate + H2O => GTP + Diphosphate in the cytosol. Guanosine 3'-diphosphate 5'-triphosphate 3'-diphosphatase (EC 3.1.7.2), encoded by k141_126_38 or k141_63_146.
- 4-Methyl-5-(2-hydroxyethyl)-thiazole + ATP => 4-Methyl-5-(2-phosphoethyl)-thiazole + ADP + H+ in the cytosol. Hydroxyethylthiazole kinase (EC 2.7.1.50), encoded by k141_124_21 or k141_137_262.
- 4-Amino-5-hydroxymethyl-2-methylpyrimidine + ATP => 4-Amino-2-methyl-5-phosphomethylpyrimidine + ADP + H+ in the cytosol. Hydroxymethylpyrimidine kinase (ATP) (EC 2.7.1.49), encoded by k141_61_52.
- Chorismate <=> Isochorismate in the cytosol. Isochorismate synthase (EC 5.4.4.2), encoded by k141_142_37 or k141_142_38.
- H2O + Isochorismate => 2,3-Dihydro-2,3-dihydroxybenzoate + Pyruvate in the cytosol. Isochorismatase (EC 3.3.2.1), no gene assigned.
- ATP + Lipoate + H+ => Lipoyl-AMP + Diphosphate in the cytosol. Lipoate-ATP adenylate transferase (EC 2.7.7.63, 6.3.1.20), encoded by k141_13_30.
- Lipoyl-AMP => AMP + Lipoate (protein bound) in the cytosol. Lipoyl-adenylate protein ligase, encoded by k141_13_30.
- 3-Methyl-2-oxobutanoate + H2O + 5,10-Methylenetetrahydrofolate => 2-Dehydropantoate + 5,6,7,8-Tetrahydrofolate in the cytosol. 3-methyl-2-oxobutanoate hydroxymethyltransferase (EC 2.1.2.11), encoded by k141_137_296.
- 2-Dehydropantoate + H+ + NADPH => NADP+ + (R)-Pantoate in the cytosol. 2-dehydropantoate 2-reductase (EC 1.1.1.169), encoded by k141_61_36.
- H2O + NAD+ => AMP + 2 H+ + NMN in the cytosol. NAD diphosphatase (EC 3.6.1.22, 3.6.1.9), encoded by k141_52_32 or k141_80_267.
- ATP + H+ + NMN => NAD+ + Diphosphate in the cytosol. Nicotinamide-nucleotide adenylyltransferase (EC 2.7.7.1, 2.7.7.18), encoded by k141_80_11.
- H2O + NMN => Ammonium + Nicotinate D-ribonucleotide in the cytosol. Nicotinamide-nucleotide amidase (EC 3.5.1.42), encoded by k141_152_23.
- ATP + NAD+ => ADP + H+ + NADP+ in the cytosol. NAD kinase (EC 2.7.1.23), encoded by k141_63_248.
- H2O + NAD+ => ADPribose + H+ + Nicotinamide in the cytosol. NAD nucleosidase (EC 3.2.2.5, 3.2.2.6, 3.5.1.-), no gene assigned.
- H2O + Nicotinamide => Nicotinate + Ammonium in the cytosol. Nicotinamidase (EC 3.5.1.19), encoded by k141_114_42.
- ATP + H2O + Nicotinate + 5-Phospho-alpha-D-ribose 1-diphosphate => ADP + Nicotinate D-ribonucleotide + Phosphate + Diphosphate in the cytosol. Nicotinic acid mononucleotide pyrophosphorylase (EC 6.3.4.21), encoded by k141_79_10.
- ATP + Deamino-NAD+ + Ammonium => AMP + H+ + NAD+ + Diphosphate in the cytosol. NAD synthase (nh3) (EC 6.3.1.5, 6.3.5.1), encoded by k141_60_33.
- ATP + Pyridoxamine => ADP + H+ + Pyridoxamine 5'-phosphate in the cytosol. Pyridoxamine kinase (EC 2.7.1.35), encoded by k141_168_83.
- S-Adenosyl-L-methionine + NADPH + L-Tyrosine => P-Cresol + 5'-Deoxyadenosine + Dehydroglycine + H+ + L-Methionine + NADP+ in the cytosol. Tyrosine lyase (EC 4.1.99.19), encoded by k141_137_261.
- Hydroxymethylbilane => H2O + Uroporphyrinogen III in the cytosol. Uroporphyrinogen-III synthase (EC 4.2.1.75), no gene assigned.
- 2 S-Adenosyl-L-methionine + Uroporphyrinogen III => 2 S-Adenosyl-L-homocysteine + Dihydrosirohydrochlorin + H+ in the cytosol. Uroporphyrinogen methyltransferase (EC 2.1.1.107), encoded by k141_114_64.
- Dihydrosirohydrochlorin + NAD+ => H+ + NADH + Sirohydrochlorin in the cytosol. Sirohydrochlorin dehydrogenase (NAD) (EC 1.3.1.76), encoded by k141_114_64.
- Fe2+ + Sirohydrochlorin => 3 H+ + Siroheme in the cytosol. Sirohydrochlorin ferrochelatase (EC 4.99.1.4), encoded by k141_114_64.
- 4 H+ + Uroporphyrinogen III => 4 CO2 + Coproporphyrinogen III in the cytosol. Uroporphyrinogen decarboxylase (uroporphyrinogen III) (EC 4.1.1.37), no gene assigned.
- Coproporphyrinogen III + 2 H+ + O2 => 2 CO2 + 2 H2O + Protoporphyrinogen IX in the cytosol. Coproporphyrinogen oxidase (O2 required) (EC 1.3.3.3), encoded by k141_106_79.
- 1.5 O2 + Protoporphyrinogen IX => 3 H2O + Protoporphyrin in the cytosol. Protoporphyrinogen oxidase (aerobic) (EC 1.3.3.4), encoded by k141_125_374.
- Fe2+ + Protoporphyrin => 2 H+ + Protoheme in the cytosol. Ferrochelatase (EC 4.99.1.1), encoded by k141_190_345.
- 2 S-Adenosyl-L-methionine + Coproporphyrinogen III => 2 CO2 + 2 5'-Deoxyadenosine + 2 L-Methionine + Protoporphyrinogen IX in the cytosol. Oxygen Independent coproporphyrinogen-III oxidase (EC 1.3.98.3, 1.3.99.22), encoded by k141_106_79 or k141_85_39.